One subsystem of 1496.5995.PATRIC.KEGGprot.bhi (csbl/cdifficile_diet_interactions), a genome-scale metabolic model of an organism or community that the file does not name: 15 reactions and 9 genes.
The model file names no subsystems; reactions are grouped by the subsystem or pathway that their identifiers have in BiGG, VMH, KEGG or MetaCyc, so a group may be only a fragment of its pathway.
Identifiers like bbau:AEM51_01765 are KEGG genes, often of other species, which seem to stand in for this genome's matching genes.

1. 5-Formyltetrahydrofolate:L-glutamate N-formiminotransferase, EC 2.1.2.5
   5-Formyltetrahydrofolate + L-Glutamate -> N-Formyl-L-glutamate + H+ + Tetrahydrofolate  (cytosol)
   Genes: bbau:AEM51_01765

2. 5,6,7,8-Tetrahydrofolate:Nadp+ Oxidoreductase, EC 1.5.1.3
   Folate + 2 NADPH + 2 H+ <-> 2 NADP + Tetrahydrofolate  (cytosol)
   Genes: magq:MGMAQ_1565 or dat:HRM2_08780

3. 5,6,7,8-tetrahydrofolate:NADP+ oxidoreductase, EC 1.5.1.3
   NADP + Tetrahydrofolate <-> NADPH + H+ + Dihydrofolate  (cytosol)
   Genes: magq:MGMAQ_1565 or dat:HRM2_08780

4. Dihydrofolate:NAD+ oxidoreductase, EC 1.5.1.3
   Dihydrofolate + NAD <-> NADH + H+ + Folate  (cytosol)
   Genes: magq:MGMAQ_1565 or dat:HRM2_08780

5. 5,6,7,8-Tetrahydrofolate:NAD+ oxidoreductase, EC 1.5.1.3
   2 NAD + Tetrahydrofolate <-> 2 NADH + 2 H+ + Folate  (cytosol)
   Genes: magq:MGMAQ_1565 or dat:HRM2_08780

6. Dihydrofolate:NADP+ oxidoreductase, EC 1.5.1.3
   NADP + Dihydrofolate <-> NADPH + H+ + Folate  (cytosol)
   Genes: magq:MGMAQ_1565 or dat:HRM2_08780

7. 5,6,7,8-Tetrahydrofolate:NAD+ oxidoreductase, EC 1.5.1.3
   NADH + H+ + Dihydrofolate <-> NAD + Tetrahydrofolate  (cytosol)
   Genes: magq:MGMAQ_1565 or dat:HRM2_08780

8. Formate--Tetrahydrofolate Ligase, EC 6.3.4.3
   ATP + Formate + Tetrahydrofolate <-> ADP + Phosphate + 10-Formyltetrahydrofolate  (cytosol)
   Genes: cdf:CD630_07180

9. Methenyltetrahydrofolate Cyclohydrolase, EC 3.5.4.9
   H+ + 10-Formyltetrahydrofolate <-> H2O + 5-10-Methenyltetrahydrofolate  (cytosol)
   Genes: pdc:CDIF630_00836

10. 5-Formiminotetrahydrofolate ammonia-lyase (cyclizing), EC 4.3.1.4
   5-Formiminotetrahydrofolate + 2 H+ <-> 5-10-Methenyltetrahydrofolate + NH3  (cytosol)
   Genes: bbau:AEM51_01765

11. Methylenetetrahydrofolate Dehydrogenase (Nadp+), EC 1.5.1.5
   NADPH + 5-10-Methenyltetrahydrofolate <-> NADP + 5-10-Methylenetetrahydrofolate  (cytosol)
   Genes: pdc:CDIF630_00836

12. 5-Methyltetrahydrofolate:Nad+ Oxidoreductase, EC 1.5.1.20
   NADH + H+ + 5-10-Methylenetetrahydrofolate <-> NAD + 5-Methyltetrahydrofolate  (cytosol)
   Genes: tid:Thein_1161 or pdc:CDIF630_00838

13. 5,10-methylenetetrahydrofolate reductase (FADH)-(NADP), EC 1.5.1.20
   NADPH + H+ + 5-10-Methylenetetrahydrofolate <-> NADP + 5-Methyltetrahydrofolate  (cytosol)
   Genes: tid:Thein_1161 or pdc:CDIF630_00838

14. 5-Formyltetrahydrofolate Cyclo-Ligase, EC 6.3.3.2
   ATP + 5-Formyltetrahydrofolate -> ADP + Phosphate + 5-10-Methenyltetrahydrofolate  (cytosol)
   Genes: cdf:CD630_34560

15. RXN-6321, EC 2.1.2.10
   H+ + 5-Formyltetrahydrofolate -> H2O + 5-10-Methenyltetrahydrofolate  (cytosol)
   Genes: dsl:Dacsa_3563

Subsystem: One carbon pool by folate